Generated by homology with MetaCyc database (JunGeng/Microbiota-D3): pyruvate fermentation to butanol I
Organism: Fusobacterium mortiferum ATCC 9817
6 reactions and 14 genes.

1. butanol dehydrogenase;butyraldehyde reductase
   butan-1-ol + NAD+ <-> butan-1-al + NADH + H+  (system)
   Genes: C4N19_RS05565 [WP_005883888.1] or C4N19_RS06300 [WP_005884151.1] or C4N19_RS09685 [WP_005885430.1] or C4N19_RS02875 [WP_005886022.1]
   Rhea 33199; KEGG R03544

2. butyryl-CoA dehydrogenase;butanoyl-CoA dehydrogenase, EC 1.3.8.1
   butanoyl-CoA + ETF-Oxidized + H+ <-> crotonyl-CoA + ETF-Reduced  (system)
   Genes: C4N19_RS05260 [WP_005883790.1] or C4N19_RS13795 [WP_005884021.1] or C4N19_RS06745 [WP_005884333.1]
   Evidence: PMID 13130521, 13319294, 13130522, 7601336
   Rhea 24006; KEGG R01178

3. crotonyl-CoA hydratase;(S)-3-hydroxybutanoyl-CoA hydratase;crotonase;(S)-3-hydroxybutanoyl-CoA hydro-lyase (crotonoyl-CoA-forming);3-hydroxybutyryl-CoA dehydratase, EC 4.2.1.150
   (S)-3-hydroxybutanoyl-CoA <-> crotonyl-CoA + H2O  (system)
   Genes: C4N19_RS07615 [WP_005884644.1]
   Rhea 26561; KEGG R03026

4. pyruvate synthase;pyruvate:ferredoxin oxidoreductase;pyruvate ferredoxin oxidoreductase;pyruvate-ferredoxin oxidoreductase, EC 1.2.7.1
   CoA + 2 Oxidized-ferredoxins + pyruvate <-> acetyl-CoA + CO2 + H+ + 2 Reduced-ferredoxins  (system)
   Genes: C4N19_RS06780 [WP_005884346.1] or porA [WP_005884350.1] or C4N19_RS06795 [WP_005884351.1] or nifJ [WP_005887010.1]
   Rhea 12768; KEGG R01196

5. acetyl-CoA C-acetyltransferase;acetoacetyl-CoA thiolase;acetyl-CoA acetyltransferase;acetoacetyl-CoA beta-ketothiolase, EC 2.3.1.9
   2 acetyl-CoA <-> acetoacetyl-CoA + CoA  (system)
   Genes: C4N19_RS07610 [WP_005884643.1]
   Rhea 21039; KEGG R00238

6. (S)-3-hydroxybutyryl-CoA dehydrogenase;hydroxybutyryl-coA dehydrogenase;(S)-3-hydroxybutanoyl-CoA dehydrogeanse, EC 1.1.1.35
   NAD+ + (S)-3-hydroxybutanoyl-CoA <-> acetoacetyl-CoA + NADH + H+  (system)
   Genes: C4N19_RS07620 [WP_005884645.1]
   Rhea 30802; KEGG R01975

Genes: C4N19_RS05565, C4N19_RS06300, C4N19_RS09685, C4N19_RS02875, C4N19_RS07610, C4N19_RS05260, C4N19_RS13795, C4N19_RS06745, C4N19_RS06780, porA, C4N19_RS06795, nifJ, C4N19_RS07615, C4N19_RS07620